One subsystem of Model Exported from COBRA Toolbox (emilpaulitz/PCM), a genome-scale metabolic model of an organism or community that the file does not name: 3 reactions and 2 genes.

- D-Glucose 6-phosphate + 0.44804 prot_standard → 1D-myo-Inositol 3-phosphate in the chloroplast. 1D-myo-inositol-3-phosphate lyase (isomerizing) (EC 5.5.1.4), no gene assigned.
- H2O, water + 1D-myo-Inositol 3-phosphate + 0.0419206 prot_Q94F00 → Orthophosphate + 2 H+, proton + myo-Inositol in the chloroplast. 1D-myo-inositol 3-phosphate phosphohydrolase (EC 3.1.3.25), encoded by At1g31190. Imported from aragem model, gpr from Uniprot
- H2O, water + 1D-myo-Inositol 3-phosphate + 0.03963 prot_Q6NPM8 → Orthophosphate + 2 H+, proton + myo-Inositol in the chloroplast. 1D-myo-inositol 3-phosphate phosphohydrolase (EC 3.1.3.25), encoded by At4g39120. Imported from aragem model, gpr from Uniprot

Subsystem: MetaCyc:myo-inositol biosynthesis